One subsystem of tarmodssss (hongzhonglu/AlphaGEM), a genome-scale metabolic model of Saccharomyces cerevisiae S288C: 40 reactions.

- phosphatidate (1-16:0, 2-16:1) [erm] ⇌ phosphatidate (1-16:0, 2-16:1) [vm]. phosphatidate (1-16:0, 2-16:1) transport, ER membrane-vacuolar membrane, no gene assigned.
- phosphatidate (1-16:1, 2-16:1) [erm] ⇌ phosphatidate (1-16:1, 2-16:1) [vm]. phosphatidate (1-16:1, 2-16:1) transport, ER membrane-vacuolar membrane, no gene assigned.
- phosphatidate (1-18:0, 2-16:1) [erm] ⇌ phosphatidate (1-18:0, 2-16:1) [vm]. phosphatidate (1-18:0, 2-16:1) transport, ER membrane-vacuolar membrane, no gene assigned.
- phosphatidate (1-18:1, 2-16:1) [erm] ⇌ phosphatidate (1-18:1, 2-16:1) [vm]. phosphatidate (1-18:1, 2-16:1) transport, ER membrane-vacuolar membrane, no gene assigned.
- phosphatidate (1-16:0, 2-18:1) [erm] ⇌ phosphatidate (1-16:0, 2-18:1) [vm]. phosphatidate (1-16:0, 2-18:1) transport, ER membrane-vacuolar membrane, no gene assigned.
- phosphatidate (1-16:1, 2-18:1) [erm] ⇌ phosphatidate (1-16:1, 2-18:1) [vm]. phosphatidate (1-16:1, 2-18:1) transport, ER membrane-vacuolar membrane, no gene assigned.
- phosphatidate (1-18:0, 2-18:1) [erm] ⇌ phosphatidate (1-18:0, 2-18:1) [vm]. phosphatidate (1-18:0, 2-18:1) transport, ER membrane-vacuolar membrane, no gene assigned.
- phosphatidate (1-18:1, 2-18:1) [erm] ⇌ phosphatidate (1-18:1, 2-18:1) [vm]. phosphatidate (1-18:1, 2-18:1) transport, ER membrane-vacuolar membrane, no gene assigned.
- 1-phosphatidyl-1D-myo-inositol (1-16:0, 2-16:1) [erm] ⇌ 1-phosphatidyl-1D-myo-inositol (1-16:0, 2-16:1) [vm]. 1-phosphatidyl-1D-myo-inositol (1-16:0, 2-16:1) transport, ER membrane-vacuolar membrane, no gene assigned.
- 1-phosphatidyl-1D-myo-inositol (1-16:1, 2-16:1) [erm] ⇌ 1-phosphatidyl-1D-myo-inositol (1-16:1, 2-16:1) [vm]. 1-phosphatidyl-1D-myo-inositol (1-16:1, 2-16:1) transport, ER membrane-vacuolar membrane, no gene assigned.
- 1-phosphatidyl-1D-myo-inositol (1-18:0, 2-16:1) [erm] ⇌ 1-phosphatidyl-1D-myo-inositol (1-18:0, 2-16:1) [vm]. 1-phosphatidyl-1D-myo-inositol (1-18:0, 2-16:1) transport, ER membrane-vacuolar membrane, no gene assigned.
- 1-phosphatidyl-1D-myo-inositol (1-18:1, 2-16:1) [erm] ⇌ 1-phosphatidyl-1D-myo-inositol (1-18:1, 2-16:1) [vm]. 1-phosphatidyl-1D-myo-inositol (1-18:1, 2-16:1) transport, ER membrane-vacuolar membrane, no gene assigned.
- 1-phosphatidyl-1D-myo-inositol (1-16:0, 2-18:1) [erm] ⇌ 1-phosphatidyl-1D-myo-inositol (1-16:0, 2-18:1) [vm]. 1-phosphatidyl-1D-myo-inositol (1-16:0, 2-18:1) transport, ER membrane-vacuolar membrane, no gene assigned.
- 1-phosphatidyl-1D-myo-inositol (1-16:1, 2-18:1) [erm] ⇌ 1-phosphatidyl-1D-myo-inositol (1-16:1, 2-18:1) [vm]. 1-phosphatidyl-1D-myo-inositol (1-16:1, 2-18:1) transport, ER membrane-vacuolar membrane, no gene assigned.
- 1-phosphatidyl-1D-myo-inositol (1-18:0, 2-18:1) [erm] ⇌ 1-phosphatidyl-1D-myo-inositol (1-18:0, 2-18:1) [vm]. 1-phosphatidyl-1D-myo-inositol (1-18:0, 2-18:1) transport, ER membrane-vacuolar membrane, no gene assigned.
- 1-phosphatidyl-1D-myo-inositol (1-18:1, 2-18:1) [erm] ⇌ 1-phosphatidyl-1D-myo-inositol (1-18:1, 2-18:1) [vm]. 1-phosphatidyl-1D-myo-inositol (1-18:1, 2-18:1) transport, ER membrane-vacuolar membrane, no gene assigned.
- phosphatidyl-L-serine (1-16:0, 2-16:1) [erm] ⇌ phosphatidyl-L-serine (1-16:0, 2-16:1) [vm]. phosphatidyl-L-serine (1-16:0, 2-16:1) transport, ER membrane-vacuolar membrane, no gene assigned.
- phosphatidyl-L-serine (1-16:1, 2-16:1) [erm] ⇌ phosphatidyl-L-serine (1-16:1, 2-16:1) [vm]. phosphatidyl-L-serine (1-16:1, 2-16:1) transport, ER membrane-vacuolar membrane, no gene assigned.
- phosphatidyl-L-serine (1-18:0, 2-16:1) [erm] ⇌ phosphatidyl-L-serine (1-18:0, 2-16:1) [vm]. phosphatidyl-L-serine (1-18:0, 2-16:1) transport, ER membrane-vacuolar membrane, no gene assigned.
- phosphatidyl-L-serine (1-18:1, 2-16:1) [erm] ⇌ phosphatidyl-L-serine (1-18:1, 2-16:1) [vm]. phosphatidyl-L-serine (1-18:1, 2-16:1) transport, ER membrane-vacuolar membrane, no gene assigned.
- phosphatidyl-L-serine (1-16:0, 2-18:1) [erm] ⇌ phosphatidyl-L-serine (1-16:0, 2-18:1) [vm]. phosphatidyl-L-serine (1-16:0, 2-18:1) transport, ER membrane-vacuolar membrane, no gene assigned.
- phosphatidyl-L-serine (1-16:1, 2-18:1) [erm] ⇌ phosphatidyl-L-serine (1-16:1, 2-18:1) [vm]. phosphatidyl-L-serine (1-16:1, 2-18:1) transport, ER membrane-vacuolar membrane, no gene assigned.
- phosphatidyl-L-serine (1-18:0, 2-18:1) [erm] ⇌ phosphatidyl-L-serine (1-18:0, 2-18:1) [vm]. phosphatidyl-L-serine (1-18:0, 2-18:1) transport, ER membrane-vacuolar membrane, no gene assigned.
- phosphatidyl-L-serine (1-18:1, 2-18:1) [erm] ⇌ phosphatidyl-L-serine (1-18:1, 2-18:1) [vm]. phosphatidyl-L-serine (1-18:1, 2-18:1) transport, ER membrane-vacuolar membrane, no gene assigned.
- phosphatidylethanolamine (1-16:0, 2-16:1) [vm] ⇌ phosphatidylethanolamine (1-16:0, 2-16:1) [erm]. phosphatidylethanolamine (1-16:0, 2-16:1) transport, vacuolar membrane-ER membrane, no gene assigned.
- phosphatidylethanolamine (1-16:1, 2-16:1) [vm] ⇌ phosphatidylethanolamine (1-16:1, 2-16:1) [erm]. phosphatidylethanolamine (1-16:1, 2-16:1) transport, vacuolar membrane-ER membrane, no gene assigned.
- phosphatidylethanolamine (1-18:0, 2-16:1) [vm] ⇌ phosphatidylethanolamine (1-18:0, 2-16:1) [erm]. phosphatidylethanolamine (1-18:0, 2-16:1) transport, vacuolar membrane-ER membrane, no gene assigned.
- phosphatidylethanolamine (1-18:1, 2-16:1) [vm] ⇌ phosphatidylethanolamine (1-18:1, 2-16:1) [erm]. phosphatidylethanolamine (1-18:1, 2-16:1) transport, vacuolar membrane-ER membrane, no gene assigned.
- phosphatidylethanolamine (1-16:0, 2-18:1) [vm] ⇌ phosphatidylethanolamine (1-16:0, 2-18:1) [erm]. phosphatidylethanolamine (1-16:0, 2-18:1) transport, vacuolar membrane-ER membrane, no gene assigned.
- phosphatidylethanolamine (1-16:1, 2-18:1) [vm] ⇌ phosphatidylethanolamine (1-16:1, 2-18:1) [erm]. phosphatidylethanolamine (1-16:1, 2-18:1) transport, vacuolar membrane-ER membrane, no gene assigned.
- phosphatidylethanolamine (1-18:0, 2-18:1) [vm] ⇌ phosphatidylethanolamine (1-18:0, 2-18:1) [erm]. phosphatidylethanolamine (1-18:0, 2-18:1) transport, vacuolar membrane-ER membrane, no gene assigned.
- phosphatidylethanolamine (1-18:1, 2-18:1) [vm] ⇌ phosphatidylethanolamine (1-18:1, 2-18:1) [erm]. phosphatidylethanolamine (1-18:1, 2-18:1) transport, vacuolar membrane-ER membrane, no gene assigned.
- 1-phosphatidyl-1D-myo-inositol 3-phosphate (1-16:0, 2-16:1) [vm] ⇌ 1-phosphatidyl-1D-myo-inositol 3-phosphate (1-16:0, 2-16:1) [erm]. 1-phosphatidyl-1D-myo-inositol 3-phosphate (1-16:0, 2-16:1) transport, vacuolar membrane-ER membrane, no gene assigned.
- 1-phosphatidyl-1D-myo-inositol 3-phosphate (1-16:1, 2-16:1) [vm] ⇌ 1-phosphatidyl-1D-myo-inositol 3-phosphate (1-16:1, 2-16:1) [erm]. 1-phosphatidyl-1D-myo-inositol 3-phosphate (1-16:1, 2-16:1) transport, vacuolar membrane-ER membrane, no gene assigned.
- 1-phosphatidyl-1D-myo-inositol 3-phosphate (1-18:0, 2-16:1) [vm] ⇌ 1-phosphatidyl-1D-myo-inositol 3-phosphate (1-18:0, 2-16:1) [erm]. 1-phosphatidyl-1D-myo-inositol 3-phosphate (1-18:0, 2-16:1) transport, vacuolar membrane-ER membrane, no gene assigned.
- 1-phosphatidyl-1D-myo-inositol 3-phosphate (1-18:1, 2-16:1) [vm] ⇌ 1-phosphatidyl-1D-myo-inositol 3-phosphate (1-18:1, 2-16:1) [erm]. 1-phosphatidyl-1D-myo-inositol 3-phosphate (1-18:1, 2-16:1) transport, vacuolar membrane-ER membrane, no gene assigned.
- 1-phosphatidyl-1D-myo-inositol 3-phosphate (1-16:0, 2-18:1) [vm] ⇌ 1-phosphatidyl-1D-myo-inositol 3-phosphate (1-16:0, 2-18:1) [erm]. 1-phosphatidyl-1D-myo-inositol 3-phosphate (1-16:0, 2-18:1) transport, vacuolar membrane-ER membrane, no gene assigned.
- 1-phosphatidyl-1D-myo-inositol 3-phosphate (1-16:1, 2-18:1) [vm] ⇌ 1-phosphatidyl-1D-myo-inositol 3-phosphate (1-16:1, 2-18:1) [erm]. 1-phosphatidyl-1D-myo-inositol 3-phosphate (1-16:1, 2-18:1) transport, vacuolar membrane-ER membrane, no gene assigned.
- 1-phosphatidyl-1D-myo-inositol 3-phosphate (1-18:0, 2-18:1) [vm] ⇌ 1-phosphatidyl-1D-myo-inositol 3-phosphate (1-18:0, 2-18:1) [erm]. 1-phosphatidyl-1D-myo-inositol 3-phosphate (1-18:0, 2-18:1) transport, vacuolar membrane-ER membrane, no gene assigned.
- 1-phosphatidyl-1D-myo-inositol 3-phosphate (1-18:1, 2-18:1) [vm] ⇌ 1-phosphatidyl-1D-myo-inositol 3-phosphate (1-18:1, 2-18:1) [erm]. 1-phosphatidyl-1D-myo-inositol 3-phosphate (1-18:1, 2-18:1) transport, vacuolar membrane-ER membrane, no gene assigned.

Subsystem: Transport [erm, vm]